One subsystem of AGORA2 Streptococcus pneumoniae PCS125219, a genome-scale metabolic model of Streptococcus pneumoniae PCS125219, version 2.01: 23 reactions and 17 genes.

1. 4-amino-4-deoxychorismate synthase, EC 2.6.1.85
   chorismate + L-glutamine -> 4-amino-4-deoxychorismate + L-glutamate  (cytosol)
   Genes: 1159084.3.1019_21.peg or 1159084.3.1404_22.peg
   MetaNetX MNXR30623

2. 4-aminobenzoate synthase, EC 4.1.3.38
   4-amino-4-deoxychorismate -> 4-Aminobenzoate + H+ + Pyruvate  (cytosol)
   Genes: 1159084.3.1404_22.peg
   MetaNetX MNXR467

3. dihydropteroate synthase, EC 2.5.1.15
   2-Amino-4-hydroxy-6-hydroxymethyl-7,8-dihydropteridine + 4-Aminobenzoate -> Dihydropteroate + H2O  (cytosol)
   Genes: PCS125219_RS04205
   MetaNetX MNXR1587

4. dihydrofolate synthase, EC 6.3.2.12
   ATP + Dihydropteroate + L-glutamate -> ADP + 7,8-Dihydrofolate + H+ + phosphate  (cytosol)
   Genes: 1159084.3.129_11_19.peg or 1159084.3.221_11_19.peg
   MetaNetX MNXR32670

5. dihydrofolate reductase, EC 1.5.1.3
   7,8-Dihydrofolate + NADP+ <-> Folate + NADPH  (cytosol)
   Genes: PCS125219_RS13375
   MetaNetX MNXR2269

6. Dihydrofolate Reductase, EC 1.5.1.3
   7,8-Dihydrofolate + H+ + NADPH <-> NADP+ + 5,6,7,8-Tetrahydrofolate  (cytosol)
   Genes: 1159084.3.1146_12.peg
   Rhea 15012; KEGG R00939; MetaNetX MNXR97401

7. TetrahydrofolateL-glutamate gamma-ligase (ADP-forming), EC 6.3.2.17
   ATP + L-glutamate + 5,6,7,8-Tetrahydrofolate -> ADP + H+ + phosphate + Tetrahydrofolyl-[Glu](2)  (cytosol)
   Genes: 1159084.3.129_11_19.peg or 1159084.3.221_11_19.peg
   MetaNetX MNXR82872

8. Formate-Tetrahydrofolate Ligase, EC 6.3.2.17
   ATP + Formate + 5,6,7,8-Tetrahydrofolate -> 10-Formyltetrahydrofolate + ADP + phosphate  (cytosol)
   Genes: PCS125219_RS13895
   MetaNetX MNXR2319

9. Folylpolyglutamate Synthetase (10Fthf), EC 6.3.2.17
   10-Formyltetrahydrofolate + ATP + 4 L-glutamate -> 10-formyltetrahydrofolate-[Glu](5) + ADP + 3 H2O + H+ + phosphate  (cytosol)
   Genes: (PCS125219_RS03765 or PCS125219_RS04210) and (PCS125219_RS04210 or PCS125219_RS03765)
   MetaNetX MNXR81305

10. Methenyltetrahydrofolate Cyclohydrolase, EC 3.5.4.9
   H2O + 5,10-Methenyltetrahydrofolate <-> 10-Formyltetrahydrofolate + H+  (cytosol)
   Genes: PCS125219_RS13895 or (PCS125219_RS09610 and PCS125219_RS09610)
   Rhea 23703; KEGG R01655; MetaNetX MNXR101748

11. dihydropteroate synthase, EC 2.5.1.15
   2-Amino-4-hydroxy-6-hydroxymethyl-7,8-dihydropteridine diphosphate + 4-Aminobenzoate -> Dihydropteroate + Diphosphate  (cytosol)
   Genes: 1159084.3.220.peg
   MetaNetX MNXR69004

12. Meso-diaminopimelate D-dehydrogenase, EC 1.4.1.16
   meso-2,6-Diaminoheptanedioate + H2O + NADP+ <-> H+ + L-2-Amino-6-oxopimelate + NADPH + Ammonium  (cytosol)
   Genes: 1159084.3.873.peg
   MetaNetX MNXR93769

13. Dihydroneopterin triphosphate pyrophosphatase, EC 3.6.1.-
   7,8-dihydroneopterin 3-triphosphate(4-) + H2O -> Dihydroneopterin monophosphate + H+ + Diphosphate  (cytosol)
   MetaNetX MNXR1717

14. Dihydroneopterin monophosphate dephosphorylase, EC 3.6.1.-
   Dihydroneopterin monophosphate + H2O -> Dihydroneopterin + phosphate  (cytosol)
   MetaNetX MNXR1716

15. dihydroneopterin aldolase, EC 4.1.2.25
   Dihydroneopterin -> 2-Amino-4-hydroxy-6-hydroxymethyl-7,8-dihydropteridine + glycolaldehyde  (cytosol)
   Genes: 1159084.3.223_7.peg
   MetaNetX MNXR1567

16. 2-amino-4-hydroxy-6-hydroxymethyldihydropteridine diphosphokinase, EC 2.7.6.3
   2-Amino-4-hydroxy-6-hydroxymethyl-7,8-dihydropteridine + ATP -> 2-Amino-4-hydroxy-6-hydroxymethyl-7,8-dihydropteridine diphosphate + AMP + H+  (cytosol)
   Genes: 1159084.3.223_7.peg
   MetaNetX MNXR55638

17. 5-Formethyltetrahydrofolate Cyclo-Ligase, EC 6.3.3.2
   5-formyltetrahydrofolate(2-) + ATP -> ADP + 5,10-Methenyltetrahydrofolate + phosphate  (cytosol)
   Genes: PCS125219_RS05730
   Rhea 10491; KEGG R02301; MetaNetX MNXR99668

18. Methylenetetrahydrofolate Dehydrogenase (NADP), EC 1.5.1.5
   5,10-Methylenetetrahydrofolate + NADP+ <-> 5,10-Methenyltetrahydrofolate + NADPH  (cytosol)
   Genes: PCS125219_RS09610 and PCS125219_RS09610
   Rhea 22815; KEGG R01220; MetaNetX MNXR101749

19. methylenetetrahydrofolate reductase NADPH2, EC 1.5.1.20
   5-Methyltetrahydrofolate + NADP+ <-> 2 H+ + 5,10-Methylenetetrahydrofolate + NADPH  (cytosol)
   Genes: PCS125219_RS05810
   MetaNetX MNXR3645

20. GTP 7, 8-8, 9-Dihydrolase, EC 3.5.4.16
   GTP + H2O -> Formamidopyrimidine nucleoside triphosphate  (cytosol)
   Genes: PCS125219_RS04215
   MetaNetX MNXR2834

21. Formamidopyrimidine Nucleoside Triphosphate 7, 8-8, 9-Dihydrolase, EC 3.5.4.16
   Formamidopyrimidine nucleoside triphosphate + H2O -> 2,5-Diaminopyrimidine nucleoside triphosphate + Formate + H+  (cytosol)
   Genes: PCS125219_RS04215
   MetaNetX MNXR85297

22. GTP 7, 8-8, 9-Dihydrolase, EC 3.5.4.16
   2,5-Diaminopyrimidine nucleoside triphosphate -> 2,5-Diamino-6-(5-triphosphoryl-3,4-trihydroxy-2-oxopentyl)- amino-4-oxopyrimidine  (cytosol)
   Genes: PCS125219_RS04215
   MetaNetX MNXR74388

23. 2-Amino-4-Hydroxy-6- (Erythro-1, 2, 3-Trihydroxypropyl) Dihydropteridine Triphosphate 7, 8-8, 9-Dihydrolase, EC 3.5.4.16
   7,8-dihydroneopterin 3-triphosphate(4-) + H2O -> 2,5-Diamino-6-(5-triphosphoryl-3,4-trihydroxy-2-oxopentyl)- amino-4-oxopyrimidine  (cytosol)
   Genes: PCS125219_RS04215
   MetaNetX MNXR74304

Subsystem: Folate metabolism